One subsystem of TcruziCLBrener (maureencarey/paradigm), a genome-scale metabolic model of an organism or community that the file does not name: 36 reactions and 2 genes.
The model file names no subsystems; reactions are grouped by the subsystem or pathway that their identifiers have in BiGG, VMH, KEGG or MetaCyc, so a group may be only a fragment of its pathway.

reaction | equation | compartment | EC | gene rule | PMID
Acetate transporter | Acetate [extracellular] => Acetate [cytoplasm] | several | - | TcCLB.505757.20:mRNA-p1 | -
ATPase  cytosolic | ATP [cytoplasm] + H2O [cytoplasm] => ADP [cytoplasm] + H+ [extracellular] + Phosphate [cytoplasm] | several | 3.6.3.29, 3.6.3.7, 3.6.3.27, 3.6.3.50, 3.6.3.23, 3.6.3.12, 3.6.3.15, 3.6.4.4, 3.6.3.2, 3.6.3.18, 3.6.3.21, 3.6.3.36, 3.6.3.6, 3.6.4.12, 3.6.3.42, 3.6.3.17, 3.6.4.9, 3.6.4.3, 3.6.3.54, 3.6.3.35, 3.6.3.24, 3.6.4.8, 3.6.3.26, 3.6.4.10, 3.6.3.49, 3.6.1.15, 3.6.3.20, 3.6.3.25, 3.6.3.32, 3.6.3.43, 3.6.3.5, 3.6.3.30, 3.6.1.5, 3.6.3.22, 3.6.3.11, 3.6.3.46, 3.6.1.3, 3.6.3.41, 3.6.3.47, 3.6.1.8, 3.6.3.16, 3.6.3.53, 3.6.3.1, 3.6.4.5, 3.6.3.37, 3.6.3.34, 3.6.3.48, 3.6.3.44, 3.6.4.2, 3.6.3.4, 3.6.4.1, 3.6.3.28, 3.6.3.3, 3.6.3.51, 3.6.3.19, 3.6.4.13, 3.6.3.33, 3.6.3.39, 3.6.4.11, 3.6.3.14, 3.6.4.7, 3.6.3.9, 3.6.3.40, 3.6.4.6, 3.6.3.52, 3.6.3.10, 3.6.3.31, 3.6.3.8, 3.6.3.38 | TcCLB.505763.19:mRNA-p1 | -
Ca ATPase | ATP [cytoplasm] + Calcium [cytoplasm] + H2O [cytoplasm] => ADP [cytoplasm] + Calcium [extracellular] + H+ [extracellular] + Phosphate [cytoplasm] | several | - | - | -
CAATPS | ATP [cytoplasm] + 2 Calcium [cytoplasm] + H2O [cytoplasm] => ADP [cytoplasm] + 2 Calcium [extracellular] + H+ [extracellular] + Phosphate [cytoplasm] | several | - | - | -
Uptake of uptake of Hexadecanoate by the enterocytes by the enterocytes | ATP [cytoplasm] + Coenzyme A [cytoplasm] + Tetradecanoate (n-C14:0) [extracellular] => AMP [cytoplasm] + Diphosphate [cytoplasm] + Tetradecanoyl-CoA (n-C14:0CoA) [cytoplasm] | several | - | - | -
ADPribose transport | ADPribose [extracellular] => ADPribose [cytoplasm] | several | - | - | -
Transport of LysLysLys, Extracellular | H+ [extracellular] + Lysyl-Lysyl-Lysine [extracellular] => H+ [cytoplasm] + Lysyl-Lysyl-Lysine [cytoplasm] | several | - | - | -
Transport of ValLeuPhe, Extracellular | H+ [extracellular] + Valyl-Leucyl-Phenylalanine [extracellular] => H+ [cytoplasm] + Valyl-Leucyl-Phenylalanine [cytoplasm] | several | - | - | -
L cysteine reversible transport via proton symport | L-Cysteine [extracellular] + H+ [extracellular] <=> L-Cysteine [cytoplasm] + H+ [cytoplasm] | several | - | - | -
Transport of LysPheIle, Extracellular | H+ [extracellular] + Lysyl-Phenylalanyl-Isoleucine [extracellular] => H+ [cytoplasm] + Lysyl-Phenylalanyl-Isoleucine [cytoplasm] | several | - | - | -
CHOLESTTDe vesicular transport | Chsterol c [cytoplasm] => Chsterol c [extracellular] | several | - | - | -
Cholesterol efflux (ATP depedent) | ATP [cytoplasm] + Chsterol c [cytoplasm] + H2O [cytoplasm] <=> ADP [cytoplasm] + Chsterol c [extracellular] + H+ [cytoplasm] + Phosphate [cytoplasm] | several | - | - | -
Transport of GlnAsnGln, Extracellular | Glutaminyl-Asparaginyl-Glutamine [extracellular] + H+ [extracellular] => Glutaminyl-Asparaginyl-Glutamine [cytoplasm] + H+ [cytoplasm] | several | - | - | -
H2O transport via diffusion | H2O [extracellular] <=> H2O [cytoplasm] | several | - | - | -
Transport of AspValAsn, Extracellular | Aspartyl-Valyl-Asparagine [extracellular] + H+ [extracellular] => Aspartyl-Valyl-Asparagine [cytoplasm] + H+ [cytoplasm] | several | - | - | -
Fatty acid transport via diffusion | Hexacosanoate n C260 [extracellular] <=> Hexacosanoate n C260 [cytoplasm] | several | - | - | -
Transport of SerPheLys, Extracellular | H+ [extracellular] + Seryl-Phenylalanyl-Lysine [extracellular] => H+ [cytoplasm] + Seryl-Phenylalanyl-Lysine [cytoplasm] | several | - | - | -
Transport of AlaAsnLeu, Extracellular | Alanyl-Asparaginyl-Leucine [extracellular] + H+ [extracellular] => Alanyl-Asparaginyl-Leucine [cytoplasm] + H+ [cytoplasm] | several | - | - | -
Transport of LysArgLeu, Extracellular | H+ [extracellular] + Lysyl-Arginyl-Leucine [extracellular] => H+ [cytoplasm] + Lysyl-Arginyl-Leucine [cytoplasm] | several | - | - | -
Transport of IleAsnHis, Extracellular | H+ [extracellular] + Isoleucyl-Asparaginyl-Histidine [extracellular] => H+ [cytoplasm] + Isoleucyl-Asparaginyl-Histidine [cytoplasm] | several | - | - | -
Transport of ThrThrArg, Extracellular | H+ [extracellular] + Threonyl-Threonyl-Arginine [extracellular] => H+ [cytoplasm] + Threonyl-Threonyl-Arginine [cytoplasm] | several | - | - | -
Transport of TrpThrIle, Extracellular | H+ [extracellular] + Tryptophanyl-Threonyl-Isoleucine [extracellular] => H+ [cytoplasm] + Tryptophanyl-Threonyl-Isoleucine [cytoplasm] | several | - | - | -
AMPt | AMP [extracellular] => AMP [cytoplasm] | several | - | - | -
Transport of AsntyrThr, Extracellular | Asparaginyl-Tyrosyl-Threonine [extracellular] + H+ [extracellular] => Asparaginyl-Tyrosyl-Threonine [cytoplasm] + H+ [cytoplasm] | several | - | - | -
Transport of AlaLysThr, Extracellular | Alanyl-Lysine-Threonine [extracellular] + H+ [extracellular] => Alanyl-Lysine-Threonine [cytoplasm] + H+ [cytoplasm] | several | - | - | -
Transport of ArgSerSer, Extracellular | Arginyl-Seryl-Serine [extracellular] + H+ [extracellular] => Arginyl-Seryl-Serine [cytoplasm] + H+ [cytoplasm] | several | - | - | -
Transport of LeuAsnAsp, Extracellular | H+ [extracellular] + Leucyl-Asparaginyl-Aspartate [extracellular] => H+ [cytoplasm] + Leucyl-Asparaginyl-Aspartate [cytoplasm] | several | - | - | -
Transport of MetMetIle, Extracellular | H+ [extracellular] + Methionyl-Methionyl-Isoleucine [extracellular] => H+ [cytoplasm] + Methionyl-Methionyl-Isoleucine [cytoplasm] | several | - | - | -
Transport of IleProLys, Extracellular | H+ [extracellular] + Isolecyl-Prolyl-Lysine [extracellular] => H+ [cytoplasm] + Isolecyl-Prolyl-Lysine [cytoplasm] | several | - | - | -
Bile Acid Transport by ABCa8 | ATP [cytoplasm] + H2O [cytoplasm] + Taurocholic acid [extracellular] => ADP [cytoplasm] + H+ [cytoplasm] + Phosphate [cytoplasm] + Taurocholic acid [cytoplasm] | several | - | - | -
ABC bile acid transporter | ATP [cytoplasm] + H2O [cytoplasm] + Taurocholic acid [cytoplasm] => ADP [cytoplasm] + H+ [cytoplasm] + Phosphate [cytoplasm] + Taurocholic acid [extracellular] | several | - | - | -
ATP-binding Cassette (ABC) TCDB:3.A.1.208.15 | ATP [cytoplasm] + Reduced glutathione [cytoplasm] + H2O [cytoplasm] => ADP [cytoplasm] + Reduced glutathione [extracellular] + H+ [cytoplasm] + Phosphate [cytoplasm] | several | - | - | -
Glutathione transport | Reduced glutathione [extracellular] => Reduced glutathione [cytoplasm] | several | - | - | -
Uptake of Hexadecanoate by the enterocytes | ATP [cytoplasm] + Coenzyme A [cytoplasm] + Hexadecanoate (n-C16:0) [extracellular] => AMP [cytoplasm] + Palmitoyl-CoA (n-C16:0CoA) [cytoplasm] + Diphosphate [cytoplasm] | several | 6.2.1.3 | - | -
Hexadecanoate  n C160  transport in via uniport | Hexadecanoate (n-C16:0) [extracellular] <=> Hexadecanoate (n-C16:0) [cytoplasm] | several | - | - | -
Fatty acid electroneutral transport | Hexadecanoate (n-C16:0) [cytoplasm] + Sodium [cytoplasm] => Hexadecanoate (n-C16:0) [extracellular] + Sodium [extracellular] | several | - | - | -

Genes: TcCLB.505757.20:mRNA-p1, TcCLB.505763.19:mRNA-p1

Subsystem: Transport, extracellular